Pathway: Exopolysaccharide biosynthesis - Gordonia sp. YC-JH1
KEGG pathway goc00543
Organism: Gordonia sp. YC-JH1 (Prokaryotes > Bacteria > Actinomycetota > Gordonia)
Genes are placed on KEGG's reference pathway by orthology. The organism may not use every step.
Class: Metabolism > Glycan biosynthesis and metabolism

Genes:
* CXX93_15430: undecaprenyl/decaprenyl-phosphate alpha-N-acetylglucosaminyl 1-phosphate transferase [K02851; EC 2.7.8.33, 2.7.8.35]
* cysE (CXX93_16380): serine O-acetyltransferase [K00640; EC 2.3.1.30]
